One subsystem of AGORA 1.03 Flavonifractor plautii ATCC 29863, a genome-scale metabolic model of Flavonifractor plautii ATCC 29863: 8 reactions and 8 genes.

1. Lysine biosynthesis AAA pathway 2/AcetylCoA to Lysine
   N2-Acetyl-L-aminoadipyl-delta-phosphate + Nicotinamide adenine dinucleotide phosphate - reduced → N2-Acetyl-L-aminoadipate semialdehyde + Nicotinamide adenine dinucleotide phosphate + hydrogenphosphate  (cytosol)
   Genes: g.26645.CDS.67

2. N-acetyl-L,L-diaminopimelate deacetylase, EC 3.5.1.47
   Water + N6-Acetyl-LL-2,6-diaminoheptanedioate ⇌ LL-2,6-Diaminoheptanedioate + acetate  (cytosol)
   Genes: g.26645.CDS.825

3. diaminopimelate epimerase, EC 5.1.1.7
   LL-2,6-Diaminoheptanedioate ⇌ meso-2,6-Diaminoheptanedioate  (cytosol)
   Genes: g.26645.CDS.1166

4. diaminopimelate decarboxylase, EC 4.1.1.20
   meso-2,6-Diaminoheptanedioate + proton → carbon dioxide + L-lysinium(1+)  (cytosol)
   Genes: g.26645.CDS.1371

5. Lysine 2,3-aminomutase (EC 5.4.3.2)
   L-lysinium(1+) ⇌ (3S)-3,6-Diaminohexanoate  (cytosol)
   Genes: g.26645.CDS.1995

6. (3S)-3,6-Diaminohexanoate 5,6-aminomutase
   (3S)-3,6-Diaminohexanoate ⇌ (3S,5S)-3,5-Diaminocaproate  (cytosol)
   Genes: g.26645.CDS.2908 or g.26645.CDS.2693

7. lysine decarboxylase, EC 4.1.1.18
   proton + L-lysinium(1+) → 1,5-Diaminopentane + carbon dioxide  (cytosol)
   Genes: g.26645.CDS.1980

8. L-2-Amino-6-oxopimelate conversion to 2,3,4,5-Tetrahydrodipicolinate (spontaneous)
   L-2-Amino-6-oxopimelate → Water + proton + 2,3,4,5-Tetrahydrodipicolinate  (cytosol)
   Genes: unknown gene

Subsystem: Lysine metabolism